A KEGG organism pathway
Organism: Saccharolobus islandicus M.16.27 (Prokaryotes > Archaea > Thermoproteota > Saccharolobus)
The steps and any description are KEGG's general ones. This genome's genes are matched to them by orthology.

## Genes
  M1627_1493: SecY protein [K03076]
  M1627_1302: GTP-binding signal recognition particle SRP54 G-domain [K03106; EC 3.6.5.4]
  ffs (M1627_R0044): SRP RNA; RNA component of signal recognitionparticle [K01983]
  M1627_2053: conserved hypothetical protein [K03105]
  M1627_2335: twin-arginine translocation protein, TatA/E family subunit [K03116]
  M1627_1739: twin-arginine translocation protein, TatA/E family subunit [K03116]
  M1627_1738: conserved hypothetical protein [K03116]
  M1627_2334: Sec-independent periplasmic protein translocase [K03118]
  M1627_1737: Sec-independent protein translocase, TatC subunit [K03118]
  M1627_1355: peptidase S26B, signal peptidase [K13280; EC 3.4.21.89]
  M1627_0658: membrane protein [K13280; EC 3.4.21.89]

Name of this pathway: Protein export - Saccharolobus islandicus M.16.27
KEGG pathway sim03060
Class: Genetic Information Processing > Folding, sorting and degradation
